One subsystem of 585531.7 (emmamglass/ProbioticsAndWomensHealth), a genome-scale metabolic model of Aeromicrobium marinum DSM 15272: 29 reactions and 40 genes.
The model file names no subsystems; reactions are grouped by the subsystem or pathway that their identifiers have in BiGG, VMH, KEGG or MetaCyc, so a group may be only a fragment of its pathway.
The model names genes by KEGG entries, such as aeb:C6I20_04625. These are probably homologs, not this organism's own genes.

1. 4-Aminobutyraldehyde:NAD+ oxidoreductase, EC 1.2.1.3
   4-Aminobutanal + H2O + NADP <=> GABA + NADPH + 2 H+  (cytosol)
   Genes: aeb:C6I20_04625

2. 1-pyrroline dehydrogenase, EC 1.2.1.-, 1.2.1.19, 1.2.1.3
   H2O + NAD + 4-Aminobutanal <=> NADH + 2 H+ + GABA  (cytosol)
   Genes: aeb:C6I20_04625

3. 1-pyrroline-5-carboxylate reductase, EC 1.5.1.2
   L-Proline + NADP <=> 1-Pyrroline-5-carboxylate + NADPH + 2 H+  (cytosol)
   Genes: aef:GEV26_15910 or acij:JS278_00711 or fpla:A4U99_07255

4. 1-pyrroline-5-carboxylate reductase, EC 1.5.1.2
   NAD + L-Proline <=> NADH + 2 H+ + 1-Pyrroline-5-carboxylate  (cytosol)
   Genes: aef:GEV26_15910 or acij:JS278_00711 or fpla:A4U99_07255

5. HPROa, EC 1.5.1.2
   trans-4-Hydroxy-L-proline + NAD <=> 3-Hydroxy-L-1-pyrroline-5-carboxylate + NADH + 2 H+  (cytosol)
   Genes: aef:GEV26_15910 or acij:JS278_00711 or fpla:A4U99_07255

6. L-hydroxyproline dehydrogenase (NADP), EC 1.5.1.2
   NADP + trans-4-Hydroxy-L-proline <=> NADPH + 2 H+ + 3-Hydroxy-L-1-pyrroline-5-carboxylate  (cytosol)
   Genes: aef:GEV26_15910 or acij:JS278_00711 or fpla:A4U99_07255

7. 4-Guanidinobutanamide amidohydrolase, EC 3.5.1.4
   4-Guanidinobutanamide + H2O => 4-Guanidinobutanoate + NH3  (cytosol)
   Genes: lagg:B0E33_10030 or aeb:C6I20_04770 or aef:GEV26_13930 or aez:C3E78_16985 or aef:GEV26_13905

8. Urea-1-carboxylate amidohydrolase, EC 3.5.1.54
   Allophanate + H2O + 3 H+ => 2 CO2 + 2 NH3  (cytosol)
   Genes: acb:A1S_1269 or rle:RL2460 or ndp:E2C04_14660

9. Creatinine iminohydrolase, EC 3.5.4.1, 3.5.4.21
   Creatinine + H2O + H+ <=> N-Methylhydantoin + NH3  (cytosol)
   Genes: sfa:Sfla_2548

10. 2-N-acetyl-L-ornithine:2-oxoglutarate 5-aminotransferase, EC 2.6.1.11
   N-Acetylornithine + 2-Oxoglutarate <=> 2-Acetamido-5-oxopentanoate + L-Glutamate  (cytosol)
   Genes: aez:C3E78_10035

11. Amino-Acid N-Acetyltransferase, EC 2.3.1.1
   Acetyl-CoA + L-Glutamate => N-Acetyl-L-glutamate + CoA + H+  (cytosol)
   Genes: acp:A2cp1_1084 or rxy:Rxyl_2877 or stre:GZL_03574 or aef:GEV26_09965 or aer:AERYTH_04150 or cfl:Cfla_1114

12. ACETYLGLUTKIN-RXN, EC 2.7.2.8
   ATP + N-Acetyl-L-glutamate <=> n-acetylglutamyl-phosphate + ADP  (cytosol)
   Genes: aez:C3E78_10040

13. N-Acetyl-G-Glutamyl-Phosphate Reductase, Irreversible, Mitochondrial, EC 1.2.1.38
   NADPH + H+ + n-acetylglutamyl-phosphate <=> NADP + Phosphate + 2-Acetamido-5-oxopentanoate  (cytosol)
   Genes: aef:GEV26_09970

14. 2-N-acetyl-L-ornithine:L-glutamate N-acetyltransferase, EC 2.3.1.35
   L-Glutamate + N-Acetylornithine <=> Ornithine + N-Acetyl-L-glutamate  (cytosol)
   Genes: aef:GEV26_09965

15. 2-N-acetyl-L-ornithine amidohydrolase, EC 3.5.1.14, 3.5.1.16
   H2O + N-Acetylornithine <=> Acetate + Ornithine  (cytosol)
   Genes: aez:C3E78_17410

16. N-acetyl-L-citrulline amidohydrolase, EC 3.5.1.16
   N-Acetyl-L-citrulline + H2O <=> Citrulline + Acetate  (cytosol)
   Genes: aez:C3E78_17410

17. Carbamoyl-phosphate:L-ornithine carbamoyltransferase, EC 2.1.3.3
   Ornithine + Carbamoylphosphate => Phosphate + H+ + Citrulline  (cytosol)
   Genes: stq:Spith_0607 or aer:AERYTH_08490

18. L-Ornithine:2-oxo-acid aminotransferase, EC 2.6.1.13
   2-Oxoglutarate + Ornithine <=> L-Glutamate + L-Glutamate5-semialdehyde  (cytosol)
   Genes: aer:AERYTH_08565 or gru:GCWB2_08140

19. ATP-L-glutamate 5-phosphotransferase, EC 2.7.2.11
   ATP + L-Glutamate <=> ADP + L-Glutamyl 5-phosphate  (cytosol)
   Genes: aer:AERYTH_11975

20. Glutamate-5-Semialdehyde Dehydrogenase, Glyoxysome, EC 1.2.1.41
   L-Glutamyl 5-phosphate + NADPH + H+ => L-Glutamate5-semialdehyde + NADP + Phosphate  (cytosol)
   Genes: aez:C3E78_05665

21. L-Glutamate 5-semialdehyde:NAD+ oxidoreductase, EC 1.2.1.88, 1.5.1.12
   H2O + NAD + L-Glutamate5-semialdehyde <=> NADH + L-Glutamate + 2 H+  (cytosol)
   Genes: aer:AERYTH_08260

22. Proline Racemase, EC 5.1.1.4
   L-Proline => D-Proline  (cytosol)
   Genes: hdi:HDIA_0807 or apra:G3A50_21160

23. 5-Aminopentanoate:lipoate oxidoreductase (cyclizing), EC 1.21.4.1
   (R)-Lipoic acid + 5-Aminopentanoate <=> Dihydrolipoate + D-Proline  (cytosol)
   Genes: rqi:C1M55_22615 or aeb:C6I20_03175 or nca:Noca_0426

24. Acetyl-Coa:Putrescine N-Acetyltransferase, EC 2.3.1.57
   Acetyl-CoA + Putrescine => N-Acetylputrescine + CoA + H+  (cytosol)
   Genes: hmu:Hmuk_3105

25. N-Acetylputrescine:oxygen, EC 1.4.3.4
   N-Acetylputrescine + H2O + O2 => NH3 + H2O2 + N4-Acetylaminobutanal  (cytosol)
   Genes: nbr:O3I_006945 or gpo:GPOL_c18690

26. N4-Acetylaminobutanal:NAD+ oxidoreductase, EC 1.2.1.3
   N4-Acetylaminobutanal + H2O + NAD <=> 4-Acetamidobutanoate + NADH + 2 H+  (cytosol)
   Genes: aeb:C6I20_04625

27. ARGININE-DEIMINASE-RXN, EC 3.5.3.6
   L-Arginine + H2O => NH3 + Citrulline  (cytosol)
   Genes: aer:AERYTH_16190

28. L-erythro-4-Hydroxyglutamate:NAD+ oxidoreductase, EC 1.5.1.12, 1.5.99.8
   4-Hydroxy-L-glutamate + NADH + 2 H+ <=> L-4-Hydroxyglutamatesemialdehyde + H2O + NAD  (cytosol)
   Genes: aer:AERYTH_08260

29. rxn05124, EC 1.4.3.-, 1.4.3.M3
   gamma-L-Glutamylputrescine + H2O + O2 => gamma-glutamyl-gamma-butyraldehyde + NH3 + H2O2  (cytosol)
   Genes: aon:DEH84_16855

Subsystem: Arginine and proline metabolism